1196176.3 (emmamglass/PATHGENN): Alanine, aspartate and glutamate metabolism
Organism: Listeria monocytogenes serotype 1/2a str. 88-0478
20 reactions and 29 genes.
The model file names no subsystems; reactions are grouped by the subsystem or pathway that their identifiers have in BiGG, VMH, KEGG or MetaCyc, so a group may be only a fragment of its pathway.
Identifiers like lmn:LM5578_0327 are KEGG genes, often of other species, which seem to stand in for this genome's matching genes.

1. 2-Oxosuccinamate amidohydrolase, EC 3.5.1.-, 3.5.1.3
   2-Oxosuccinamate + H2O <=> Oxaloacetate + NH3  (cytosol)
   Genes: lmn:LM5578_0327 or cthm:CFE_0449

2. 2-oxoglutarate-glutamate aminotransferase, EC 2.6.1.1
   2-Oxoglutarate + L-Aspartate <=> L-Glutamate + Oxaloacetate  (cytosol)
   Genes: lmn:LM5578_2098 or pfu:PF0522

3. Glutamate Dehydrogenase 2, EC 1.4.1.3, 1.4.1.4
   NADP + L-Glutamate + H2O <=> NADPH + NH3 + 2-Oxoglutarate + H+  (cytosol)
   Genes: mbj:KQ51_01037 or lmn:LM5578_1934 or lmo:lmo0560 or lmn:LM5578_1933

4. GOGAT, EC 1.4.1.13
   NADP + 2 L-Glutamate <=> NADPH + 2-Oxoglutarate + L-Glutamine + H+  (cytosol)
   Genes: lmn:LM5578_1934 or lmn:LM5578_1933

5. 2-Oxoglutaramate amidohydrolase, EC 3.5.1.-, 3.5.1.111, 3.5.1.3
   2-Oxoglutaramate + H2O <=> NH3 + 2-Oxoglutarate  (cytosol)
   Genes: lmn:LM5578_0327 or cthm:CFE_0449

6. ALT, EC 2.6.1.2
   2-Oxoglutarate + L-Alanine <=> Pyruvate + L-Glutamate  (cytosol)
   Genes: lrn:CMV25_06685

7. L-Alanine:NAD+ oxidoreductase (deaminating), EC 1.4.1.1
   H2O + NAD + L-Alanine <=> NADH + NH3 + Pyruvate + H+  (cytosol)
   Genes: lmn:LM5578_1725

8. Glutamate-Ammonia Ligase, EC 6.3.1.2
   ATP + NH3 + L-Glutamate => ADP + Phosphate + L-Glutamine + H+  (cytosol)
   Genes: lmo:lmo1299

9. Glucosamine--Fructose-6-Phosphate Aminotransferase (Isomerizing), EC 2.6.1.16
   L-Glutamine + D-fructose-6-phosphate <=> L-Glutamate + D-Glucosamine phosphate  (cytosol)
   Genes: aar:Acear_2105 or lmn:LM5578_0806 or pseg:D3H65_15160

10. GLUDC, EC 4.1.1.15
   L-Glutamate + H+ => GABA + CO2  (cytosol)
   Genes: lmn:LM5578_2562 or lmn:LM5578_2629 or lmn:LM5578_0480

11. AS, EC 6.3.5.4
   H2O + ATP + L-Aspartate + L-Glutamine => L-Asparagine + PPi + AMP + L-Glutamate + 2 H+  (cytosol)
   Genes: lmo:lmo1663

12. ASNN, EC 3.5.1.1, 3.5.1.38
   H2O + L-Asparagine => NH3 + L-Aspartate  (cytosol)
   Genes: lmo:lmo1940 or lec:LGMK_02530

13. L-Aspartate ammonia-lyase, EC 3.5.1.38, 4.3.1.1
   L-Aspartate <=> Fumarate + NH3  (cytosol)
   Genes: nev:NTE_00759

14. 2-(Nomega-L-arginino)succinate arginine-lyase (fumarate-forming), EC 4.3.2.1
   L-Argininosuccinate <=> L-Arginine + Fumarate  (cytosol)
   Genes: cbol:CGC65_22565 or lmn:LM5578_2293

15. L-ASPARTATE-OXIDASE-RXN, EC 1.4.3.16, 1.4.3.2
   H2O + O2 + L-Aspartate => NH3 + H2O2 + Oxaloacetate  (cytosol)
   Genes: lmn:LM5578_2225

16. ARGSS, EC 6.3.4.5
   ATP + L-Aspartate + Citrulline => PPi + AMP + 2 H+ + L-Argininosuccinate  (cytosol)
   Genes: lmn:LM5578_2292

17. GLUN, EC 3.5.1.2, 3.5.1.38, 6.3.5.4
   H2O + L-Glutamine => NH3 + L-Glutamate  (cytosol)
   Genes: lmo:lmo1835 or haxi:HAALTHF_04080n or lmo:lmo1836

18. Succinate-Semialdehyde Dehydrogenase (Nad(P)+), EC 1.2.1.16, 1.2.1.79
   4-Oxobutanoate + H2O + NADP <=> NADPH + Succinate + 2 H+  (cytosol)
   Genes: lmo:lmo0913

19. Succinate-semialdehyde dehydrogenase, EC 1.2.1.16, 1.2.1.24
   H2O + NAD + 4-Oxobutanoate <=> NADH + Succinate + 2 H+  (cytosol)
   Genes: lmo:lmo0913

20. (S)-1-Pyrroline-5-Carboxylate:Nad+ Oxidoreductase, EC 1.5.1.12
   1-Pyrroline-5-carboxylate + 2 H2O + NAD => NADH + L-Glutamate + H+  (cytosol)

Genes: mbj:KQ51_01037, lmn:LM5578_1934, lmo:lmo0560, lmn:LM5578_1933, nev:NTE_00759, lmo:lmo1299, cbol:CGC65_22565, lmn:LM5578_2293, lmn:LM5578_0327, cthm:CFE_0449, lmn:LM5578_2562, lmn:LM5578_2629, lmn:LM5578_0480, aar:Acear_2105, lmn:LM5578_0806, pseg:D3H65_15160, lmn:LM5578_2098, pfu:PF0522, lmo:lmo0913, lmo:lmo1663, lmo:lmo1835, haxi:HAALTHF_04080n, lmo:lmo1836, lmo:lmo1940, lec:LGMK_02530, lrn:CMV25_06685, lmn:LM5578_2225, lmn:LM5578_2292, lmn:LM5578_1725